Organism: Providencia stuartii ATCC 25827
Category: Metabolite Pathway / Metabolic
Propagated by homology from SMP0653491

## Description
The metabolism of 1-Acyl-sn-glycero-3-phosphoethanolamine compounds represents a tightly coordinated sequence of biosynthetic and degradative processes that connect lipid metabolism with central carbon pathways such as glycolysis. The pathway typically begins with the formation of glycerol 3-phosphate, generated through the NADPH-dependent reduction of dihydroxyacetone phosphate (DHAP) by glycerol-3-phosphate dehydrogenase, linking the lipid pathway to glycolytic intermediates. This glycerol 3-phosphate then serves as a foundational scaffold for phospholipid biosynthesis. In the first acylation step, glycerol-3-phosphate acyltransferase transfers an acyl group from a corresponding acyl-CoA (such as lauroyl-, myristoyl-, or palmitoyl-CoA) to the sn-1 position, producing a lysophosphatidic acid (LysoPA) species. A second acyl chain, typically unsaturated, is added at the sn-2 position by 1-acylglycerol-3-phosphate O-acyltransferase, forming a fully acylated phosphatidic acid (PA). This PA is then activated by CDP-diglyceride synthetase using cytidine triphosphate (CTP) to yield CDP-diacylglycerol (CDP-DG), a key intermediate in the biosynthesis of phospholipids. Through the action of phosphatidylserine synthase, L-serine is incorporated to form phosphatidylserine (PS), which is subsequently decarboxylated by phosphatidylserine decarboxylase to produce phosphatidylethanolamine (PE). This PE can then undergo N-acylation of its ethanolamine headgroup, catalyzed by phospholipase A1, which transfers an additional acyl group (often saturated) from an acyl-CoA to form 1-Acyl-sn-glycero-3-phosphoethanolamine (N-acyl-PE). At this point, the N-acyl-PE molecule may function as a membrane-associated signaling or structural lipid. However, it can also be routed back into central metabolism. Glycerophosphoryl diester phosphodiesterase hydrolyzes the compound to yield 1-acyl-sn-glycerol 3-phosphate, ethanolamine, and a proton. The liberated ethanolamine is further catabolized by ethanolamine ammonia-lyase, which converts it into acetaldehyde and ammonia. Acetaldehyde is then oxidized by acetaldehyde dehydrogenase in the presence of NAD⁺ and Coenzyme A to form acetyl-CoA, a core metabolic intermediate that feeds directly into the TCA cycle or glycolysis via the acetyl-CoA.

Pathway: 1-Acyl-sn-glycero-3-phosphoethanolamine (N-C18:0) metabolism (SMP0698771)